Zeatin biosynthesis in Thioflavicoccus mobilis 8321
Subsystem of Path2Models BMID000000142201, a genome-scale metabolic model of Thioflavicoccus mobilis 8321. It holds 1 reaction and 1 gene.
The model assigns no subsystems; reactions are grouped by the KEGG pathway of their KEGG reaction, so a group may be only a fragment of its pathway. Arrows are two-way because the pipeline did not curate directions.

1. delta2-isopentenyl-diphosphate:tRNA isopentenyltransferase (MNXR59223_i), EC 2.5.1.75, 2.5.1.8
   Dimethylallyl diphosphate + polynucleotide <=> diphosphate(3-) + tRNA containing 6-isopentenyladenosine  (intracellular)
   Genes: Thimo_2393